Reactions with no subsystem in Capnocytophaga ochracea (strain ATCC 27872 / DSM 7271 / JCM 12966 / VPI 2845) (part 3 of 4)
Subsystem of Path2Models BMID000000141193, a genome-scale metabolic model of Capnocytophaga ochracea (strain ATCC 27872 / DSM 7271 / JCM 12966 / VPI 2845). It holds 483 reactions and 287 genes.

- H(+) + NADH(2-) + a crotonyl-[acp] <-> a butyryl-[acp] + NAD(+) in the intracellular. MNXR23948_i (EC 1.3.1.9), encoded by MetaCyc_GH5D_1533_MONOMER.
- H(+) + NADH(2-) + lipoamide <-> (R)-dihydrolipoamide + NAD(+) in the intracellular. Dihydrolipoamide:NAD+ oxidoreductase (EC 1.8.1.4), encoded by MetaCyc_GH5D_2218_MONOMER or MetaCyc_GH5D_2242_MONOMER. KEGG R01698.
- H(+) + NADH(2-) + a trans hex-2-enoyl-[acp] <-> a hexanoyl-[acp] + NAD(+) in the intracellular. MNXR23949_i (EC 1.3.1.9), no gene assigned.
- H(+) + NADH(2-) + a trans dodec-2-enoyl-[acp] <-> a dodecanoyl-[acp] + NAD(+) in the intracellular. MNXR23952_i (EC 1.3.1.9), no gene assigned.
- H(+) + NADH(2-) + a trans-Δ2-decenoyl-[acp] <-> a decanoyl-[acp] + NAD(+) in the intracellular. MNXR23951_i (EC 1.3.1.9), no gene assigned.
- H(+) + NADH(2-) + a trans hexadecenoyl-[acp] <-> a palmitoyl-[acp] + NAD(+) in the intracellular. MNXR23954_i (EC 1.3.1.9), no gene assigned.
- a palmitoyl-[acp] + a malonyl-[acp] <-> a 3-oxo-stearoyl-[acp] + CO(2) + holo-[acyl-carrier protein] in the intracellular. RXN3O-1803, encoded by MetaCyc_GH5D_757_MONOMER or MetaCyc_GH5D_763_MONOMER or MetaCyc_GH5D_867_MONOMER or MetaCyc_GH5D_1350_MONOMER or MetaCyc_GH5D_1352_MONOMER or MetaCyc_GH5D_1808_MONOMER.
- a cis-delta19-C38:1-[acp] + a malonyl-[acp] <-> a cis-delta21-3-oxo-C40:1-[acp] + CO(2) + holo-[acyl-carrier protein] in the intracellular. MNXR64018_i (EC 2.3.1.41), encoded by MetaCyc_GH5D_757_MONOMER or MetaCyc_GH5D_763_MONOMER or MetaCyc_GH5D_867_MONOMER or MetaCyc_GH5D_1350_MONOMER or MetaCyc_GH5D_1352_MONOMER or MetaCyc_GH5D_1808_MONOMER.
- a cis-delta7-C26:1-[acp] + a malonyl-[acp] <-> a cis-delta9-3-oxo-C28:1-[acp] + CO(2) + holo-[acyl-carrier protein] in the intracellular. MNXR64033_i (EC 2.3.1.41), encoded by MetaCyc_GH5D_757_MONOMER or MetaCyc_GH5D_763_MONOMER or MetaCyc_GH5D_867_MONOMER or MetaCyc_GH5D_1350_MONOMER or MetaCyc_GH5D_1352_MONOMER or MetaCyc_GH5D_1808_MONOMER.
- petroselinate + holo-[acyl-carrier protein] <-> a petroselinoyl-[acp] + H2O in the intracellular. MNXR37889_i (EC 3.1.2.14), no gene assigned.
- a 3-oxo-petroslinoyl-[acp] + CO(2) + holo-[acyl-carrier protein] <-> a Δ4-hexadecenoyl-[acp] + a malonyl-[acp] in the intracellular. MNXR37790_i, no gene assigned.
- CoA + CO(2) + an acetoacetyl-[acp] <-> acetyl-CoA(4-) + a malonyl-[acp] in the intracellular. MNXR19386_i (EC 2.3.1.180), encoded by MetaCyc_GH5D_560_MONOMER.
- a 3-oxo-cis-vaccenoyl-[acp] + CO(2) + holo-[acyl-carrier protein] <-> a palmitoleoyl-[acp] + a malonyl-[acp] in the intracellular. MNXR36778_i (EC 2.3.1.179), no gene assigned.
- a 3-oxo-glutaryl-[acp] methyl ester + CoA + CO(2) <-> a malonyl-[acp] + malonyl-CoA methyl ester in the intracellular. MNXR62388_i (EC 2.3.1.180), no gene assigned.
- S-adenosyl-L-homocysteine + malonyl-CoA methyl ester <-> S-adenosyl-L-methionine + malonyl-CoA in the intracellular. MNXR62389_i (EC 2.1.1.197), no gene assigned.
- H(+) + S-adenosyl-L-homocysteine + tRNA containing 5-methylaminomethyl-2-thiouridylate <-> S-adenosyl-L-methionine + a tRNA containing 5-aminomethyl-2-thiouridine in the intracellular. S-adenosyl-L-methionine:tRNA 5-methylaminomethyl-2-thiouridine methyltransferase (EC 2.1.1.61), encoded by MetaCyc_GH5D_2004_MONOMER. KEGG R00601.
- S-adenosyl-L-homocysteine + N7-methylguanine46 in tRNA <-> guanine46 in tRNA + S-adenosyl-L-methionine in the intracellular. MNXR24845_i (EC 2.1.1.33), encoded by MetaCyc_GH5D_530_MONOMER.
- H(+) + S-adenosyl-L-homocysteine + 5'-deoxyadenosine + L-methionine zwitterion + an unsulfurated sulfur acceptor + 2-methylthio-N-6-isopentyl adenosine-37 tRNA <-> 2 S-adenosyl-L-methionine + N-6-isopentyl adenosine-37 tRNA + S-sulfanyl-[acceptor] in the intracellular. MNXR49860_i (EC 2.8.1.-), encoded by MetaCyc_GH5D_1355_MONOMER.
- H(+) + biotin + 2 5'-deoxyadenosine + 2 L-methionine zwitterion + an unsulfurated sulfur acceptor <-> dethiobiotin(1-) + 2 S-adenosyl-L-methionine + S-sulfanyl-[acceptor] in the intracellular. MNXR49040_i (EC 2.8.1.6), encoded by MetaCyc_GH5D_1443_MONOMER.
- H(+) + S-adenosyl-L-homocysteine + a protein L-β-isoaspartate α-methyl ester <-> S-adenosyl-L-methionine + a [protein]-L-β-isoaspartate in the intracellular. MNXR19361_i (EC 2.1.1.77), encoded by MetaCyc_GH5D_1781_MONOMER.
- S-adenosyl-L-homocysteine + a methylated methyl acceptor <-> S-adenosyl-L-methionine + a demethylated methyl acceptor in the intracellular. MNXR49698_i (EC 2.1.1.-), no gene assigned.
- S-adenosyl-L-methionine + an inactive ribonucleoside triphosphate reductase <-> an active ribonucleoside triphosphate reductase + 5'-deoxyadenosine + L-methionine zwitterion in the intracellular. MNXR20781_i (EC 1.97.1.-), encoded by MetaCyc_GH5D_613_MONOMER.
- thioredoxin + a protein-L-methionine-(R)-S-oxide <-> thioredoxin disulfide + H2O + L-methionine zwitterion in the intracellular. MNXR61474_i (EC 1.8.4.12), encoded by MetaCyc_GH5D_1068_MONOMER.
- thioredoxin + L-methionine (R)-S-oxide zwitterion <-> thioredoxin disulfide + H2O + L-methionine zwitterion in the intracellular. L-methionine:thioredoxin-disulfide S-oxidoreductase [L-methionine (R)-S-oxide-forming] (EC 1.8.4.14), encoded by MetaCyc_GH5D_1068_MONOMER. KEGG R07608.
- H2O + a protein with N-terminal methionine <-> L-methionine zwitterion + a peptide in the intracellular. MNXR61744_i (EC 3.4.11.18), encoded by MetaCyc_GH5D_837_MONOMER.
- 2 H(+) + an epoxyqueuosine34 in tRNA + adenine + L-methionine zwitterion <-> a 7-aminomethyl-7-deazaguanosine34 in tRNA + S-adenosyl-L-methionine in the intracellular. MNXR24120_i (EC 2.4.99.17), encoded by MetaCyc_GH5D_187_MONOMER.
- 7-ammoniomethyl-7-deazaguanine + a guanine34 in tRNA <-> a 7-aminomethyl-7-deazaguanosine34 in tRNA + guanine in the intracellular. MNXR63854_i (EC 2.4.2.29), encoded by MetaCyc_GH5D_2048_MONOMER.
- H(+) + queuine + a guanine34 in tRNA <-> guanine + queuosine at position 34 of a tRNA in the intracellular. MNXR62085_i (EC 2.4.2.29), encoded by MetaCyc_GH5D_2048_MONOMER.
- an epoxyqueuosine34 in tRNA <-> queuosine at position 34 of a tRNA in the intracellular. MNXR49556_i, no gene assigned.
- H(+) + S-adenosyl-L-methionine + cobalt-precorrin-3 <-> S-adenosyl-L-homocysteine + cobalt-precorrin-4 in the intracellular. MNXR37816_i (EC 2.1.1.131), encoded by MetaCyc_GH5D_1108_MONOMER or MetaCyc_GH5D_2226_MONOMER.
- H(+) + S-adenosyl-L-homocysteine + N1-methylguanine9 in tRNA <-> guanine9 in tRNA + S-adenosyl-L-methionine in the intracellular. MNXR57541_i (EC 2.1.1.221), encoded by MetaCyc_GH5D_2076_MONOMER.
- H(+) + S-adenosyl-L-homocysteine + N1-methylguanine37 in tRNA <-> guanine37 in tRNA + S-adenosyl-L-methionine in the intracellular. MNXR57540_i (EC 2.1.1.228), encoded by MetaCyc_GH5D_2076_MONOMER.
- H(+) + DNA-6-Methyl-Amino-Purines + S-adenosyl-L-homocysteine <-> DNA-Adenines + S-adenosyl-L-methionine in the intracellular. R02961 (EC 2.1.1.72), encoded by MetaCyc_GH5D_2213_MONOMER. KEGG R02961.
- H(+) + S-adenosyl-L-homocysteine + a [protein]-N5-methyl-L-glutamine <-> S-adenosyl-L-methionine + a [protein]-L-glutamine in the intracellular. MNXR24116_i, encoded by MetaCyc_GH5D_1831_MONOMER.
- H(+) + S-adenosyl-L-homocysteine + menaquinol-8 <-> S-adenosyl-L-methionine + 2-demethylmenaquinol-8 in the intracellular. MNXR710_i (EC 2.1.1.163), encoded by MetaCyc_GH5D_1794_MONOMER.
- H(+) + 1,4-dihydroxy-2-naphthoate + all-trans-Octaprenyl diphosphate <-> diphosphate(3-) + CO(2) + 2-demethylmenaquinol-8 in the intracellular. MNXR55224_i (EC 2.5.1.74), encoded by MetaCyc_GH5D_504_MONOMER.
- glycine + a [glycine-cleavage complex H protein] N6-lipoyl-L-lysine <-> a [glycine-cleavage complex H protein] N6-aminomethyldihydrolipoyl-L-lysine + CO(2) in the intracellular. MNXR20389_i (EC 1.4.4.2), no gene assigned.
- H(+) + a 2(R)-hydroperoxy fatty acid <-> CO(2) + H2O + fatty aldehyde in the intracellular. MNXR63219_i, no gene assigned.
- H(+) + pyruvate + a [pyruvate dehydrogenase E2 protein] N6-lipoyl-L-lysine <-> CO(2) + a [pyruvate dehydrogenase E2 protein] N6-S-acetyldihydrolipoyl-L-lysine in the intracellular. MNXR24112_i (EC 1.2.4.1), encoded by MetaCyc_GH5D_65_MONOMER.
- Thiamine diphosphate + a [pyruvate dehydrogenase E2 protein] N6-S-acetyldihydrolipoyl-L-lysine <-> a [pyruvate dehydrogenase E2 protein] N6-lipoyl-L-lysine + 2-Hydroxyethyl-ThPP in the intracellular. MNXR62612_i, encoded by MetaCyc_GH5D_65_MONOMER.
- NADH(2-) + 3-ammonio-2-oxopropyl phosphate(1-) + CO(2) <-> 4-(phosphonooxy)-L-threonine + NAD(+) in the intracellular. 4-(phosphonooxy)threonine:NAD oxidoreductase (EC 1.1.1.262), encoded by MetaCyc_GH5D_2138_MONOMER. KEGG R05837.
- H(+) + NADH(2-) + a trans-2-enoyl-[acyl-carrier protein] <-> NAD(+) + acyl-[acyl-carrier protein] in the intracellular. acyl-[acyl-carrier-protein]:NAD+ oxidoreductase (EC 1.3.1.9), encoded by MetaCyc_GH5D_1533_MONOMER. KEGG R01403.
- acyl-[acyl-carrier protein] + a reduced flavodoxin + dioxygen <-> a 7-hydroxy-long-chain acyl-[acp]: + an oxidized flavodoxin + H2O in the intracellular. RXN-13835, no gene assigned.
- a 7,8-dihydroxy-long-chain acyl-[acp]: + dioxygen + a reduced flavodoxin <-> 7-oxoheptanoyl-[acyl-carrier-protein]: + an n-alkanal + 2 H2O + an oxidized flavodoxin in the intracellular. RXN-13991, no gene assigned.
- acyl-[acyl-carrier protein] + 2 a reduced flavodoxin + 3 dioxygen <-> a pimelyl-[acp] + an n-alkanal + 2 an oxidized flavodoxin + 3 H2O + H(+) in the intracellular. RXN-13834, no gene assigned.
- a 7-hydroxy-long-chain acyl-[acp]: + a reduced flavodoxin + dioxygen <-> a 7,8-dihydroxy-long-chain acyl-[acp]: + an oxidized flavodoxin + H2O in the intracellular. RXN-13836, no gene assigned.
- 2 H(+) + NADH(2-) + urate <-> 9H-xanthine + H2O + NAD(+) in the intracellular. MNXR26379_i (EC 1.17.1.4), no gene assigned.
- H(+) + NADH(2-) + an [eIF5A-precursor]-N-(4-aminobutylidene)-lysine <-> an [eIF5A-precursor]-deoxyhypusine + NAD(+) in the intracellular. [eIF5A-precursor]-deoxyhypusine:NAD+ oxidoreductase (EC 2.5.1.46), encoded by MetaCyc_GH5D_1927_MONOMER. KEGG R07478.
- H(+) + an [eIF5A-precursor]-deoxyhypusine + propane-1,3-diamine <-> spermidine(3+) + an [eIF5A-precursor]-lysine in the intracellular. MNXR19533_i (EC 2.5.1.46), encoded by MetaCyc_GH5D_1927_MONOMER.
- an [eIF5A-precursor]-lysine + a [protein]-N-(4-aminobutylidene)-lysine <-> a [protein]-L-lysine + an [eIF5A-precursor]-N-(4-aminobutylidene)-lysine in the intracellular. MNXR62977_i, encoded by MetaCyc_GH5D_1927_MONOMER.
- H(+) + propane-1,3-diamine + a [protein]-N-(4-aminobutylidene)-lysine <-> N-[(E)-4-ammoniobutylidene]propane-1,3-diaminium + a [protein]-L-lysine in the intracellular. MNXR62976_i, encoded by MetaCyc_GH5D_1927_MONOMER.
- H(+) + NADH(2-) + N-[(E)-4-ammoniobutylidene]propane-1,3-diaminium <-> spermidine(3+) + NAD(+) in the intracellular. spermidine:NAD+ oxidoreductase (EC 2.5.1.46), encoded by MetaCyc_GH5D_1927_MONOMER. KEGG R07477.
- 2 H(+) + diphosphate(3-) + AMP + a [tRNAIle2]-2-lysidine34 <-> a [tRNAIle2]-cytidine34 + ATP + L-lysinium(1+) in the intracellular. MNXR63196_i (EC 6.3.4.19), encoded by MetaCyc_GH5D_597_MONOMER.
- Dimethylallyl diphosphate + polynucleotide <-> diphosphate(3-) + a tRNA containing N6-dimethylallyladenosine in the intracellular. MNXR63935_i (EC 2.5.1.75), encoded by MetaCyc_GH5D_93_MONOMER.
- ATP + messenger RNA <-> diphosphate(3-) + messenger RNA in the intracellular. MNXR62071_i (EC 2.7.7.19), encoded by MetaCyc_GH5D_2121_MONOMER.
- a biotinylated [BCCP monomer] + diphosphate(3-) + AMP <-> a [biotin-carboxyl-carrier protein monomer] + ATP + biotin in the intracellular. MNXR20176_i (EC 6.3.4.15), encoded by MetaCyc_GH5D_1942_MONOMER.
- protein polypeptide chain <-> a peptide in the intracellular. MNXR61742_i (EC 3.4.11.15, 3.4.11.20, 3.4.11.21, 3.4.11.3, 3.4.11.6, 3.4.18.1, 3.4.21.-, 3.4.21.1, 3.4.21.10, 3.4.21.100, 3.4.21.102, 3.4.21.103, 3.4.21.106, 3.4.21.107, 3.4.21.108, 3.4.21.109, 3.4.21.112, 3.4.21.117, 3.4.21.118, 3.4.21.12, 3.4.21.19, 3.4.21.2, 3.4.21.20, 3.4.21.25, 3.4.21.26, 3.4.21.3, 3.4.21.34, 3.4.21.35, 3.4.21.36, 3.4.21.37, 3.4.21.39, 3.4.21.4, 3.4.21.48, 3.4.21.49, 3.4.21.50, 3.4.21.53, 3.4.21.57, 3.4.21.59, 3.4.21.61, 3.4.21.62, 3.4.21.63, 3.4.21.64, 3.4.21.65, 3.4.21.66, 3.4.21.67, 3.4.21.70, 3.4.21.71, 3.4.21.76, 3.4.21.78, 3.4.21.79, 3.4.21.80, 3.4.21.81, 3.4.21.82, 3.4.21.90, 3.4.21.91, 3.4.21.92, 3.4.21.93, 3.4.21.94, 3.4.21.96, 3.4.21.97, 3.4.21.99, 3.4.22.1, 3.4.22.10, 3.4.22.15, 3.4.22.16, 3.4.22.2, 3.4.22.25, 3.4.22.27, 3.4.22.3, 3.4.22.30, 3.4.22.31, 3.4.22.32, 3.4.22.33, 3.4.22.34, 3.4.22.35, 3.4.22.37, 3.4.22.38, 3.4.22.39, 3.4.22.41, 3.4.22.42, 3.4.22.43, 3.4.22.44, 3.4.22.46, 3.4.22.47, 3.4.22.48, 3.4.22.50, 3.4.22.51, 3.4.22.52, 3.4.22.6, 3.4.22.67, 3.4.22.7, 3.4.22.8, 3.4.23.1, 3.4.23.12, 3.4.23.16, 3.4.23.18, 3.4.23.19, 3.4.23.2, 3.4.23.20, 3.4.23.21, 3.4.23.22, 3.4.23.23, 3.4.23.24, 3.4.23.25, 3.4.23.26, 3.4.23.28, 3.4.23.29, 3.4.23.3, 3.4.23.30, 3.4.23.31, 3.4.23.32, 3.4.23.34, 3.4.23.40, 3.4.23.41, 3.4.23.42, 3.4.23.44, 3.4.23.47, 3.4.23.49, 3.4.23.5, 3.4.24.1, 3.4.24.11, 3.4.24.12, 3.4.24.15, 3.4.24.17, 3.4.24.18, 3.4.24.20, 3.4.24.21, 3.4.24.22, 3.4.24.23, 3.4.24.24, 3.4.24.25, 3.4.24.26, 3.4.24.27, 3.4.24.28, 3.4.24.29, 3.4.24.30, 3.4.24.31, 3.4.24.33, 3.4.24.34, 3.4.24.35, 3.4.24.36, 3.4.24.37, 3.4.24.38, 3.4.24.39, 3.4.24.40, 3.4.24.41, 3.4.24.42, 3.4.24.43, 3.4.24.44, 3.4.24.45, 3.4.24.46, 3.4.24.47, 3.4.24.48, 3.4.24.49, 3.4.24.50, 3.4.24.51, 3.4.24.52, 3.4.24.53, 3.4.24.54, 3.4.24.6, 3.4.24.60, 3.4.24.61, 3.4.24.62, 3.4.24.63, 3.4.24.65, 3.4.24.66, 3.4.24.67, 3.4.24.69, 3.4.24.72, 3.4.24.73, 3.4.24.74, 3.4.24.78, 3.4.24.81, 3.4.24.83, 3.4.24.85, 3.4.25.1, 5.3.4.1), encoded by MetaCyc_GH5D_2072_MONOMER or MetaCyc_GH5D_3_MONOMER or MetaCyc_GH5D_1590_MONOMER or MetaCyc_GH5D_59_MONOMER or MetaCyc_GH5D_2155_MONOMER.
- big endothelin <-> endothelin 1 + a peptide in the intracellular. MNXR61813_i (EC 3.4.24.71), encoded by MetaCyc_GH5D_2059_MONOMER.
- H2O + oligopeptide <-> a peptide + dipeptide in the intracellular. MNXR61756_i (EC 3.4.14.2, 3.4.14.4, 3.4.15.1, 3.4.15.4, 3.4.15.5), encoded by MetaCyc_GH5D_1945_MONOMER.
- H2O + tripeptide <-> an L-amino acid + dipeptide in the intracellular. MNXR61746_i (EC 3.4.11.4), encoded by MetaCyc_GH5D_1669_MONOMER.
- L-ornithinium(1+) + a 2-oxocarboxylate <-> L-glutamic 5-semialdehyde zwitterion + an L-amino acid in the intracellular. L-Ornithine:2-oxo-acid aminotransferase (EC 2.6.1.13), encoded by MetaCyc_GH5D_1532_MONOMER. KEGG R01343.
- an L-amino acid + L-aspartate(1-) <-> a dipetide with aspartate at N-terminal + H2O in the intracellular. MNXR36924_i (EC 3.4.13.21), encoded by MetaCyc_GH5D_84_MONOMER.
- H2O + a peptide <-> an L-amino acid + a peptide in the intracellular. MNXR61739_i (EC 3.4.11.1, 3.4.11.14, 3.4.11.16, 3.4.11.9, 3.4.16.5, 3.4.17.1, 3.4.17.18, 3.4.17.19), encoded by MetaCyc_GH5D_1247_MONOMER.
- H2O + a O-sialoglycoprotein <-> a peptide in the intracellular. MNXR61809_i (EC 3.4.24.57), encoded by MetaCyc_GH5D_1773_MONOMER.
- L-proline + a peptide <-> a L-prolyl peptide + H2O in the intracellular. MNXR61747_i (EC 3.4.11.5), encoded by MetaCyc_GH5D_438_MONOMER.
- oligopeptide <-> a peptide in the intracellular. MNXR61783_i (EC 3.4.21.83, 3.4.24.16, 3.4.24.70), encoded by MetaCyc_GH5D_1425_MONOMER or MetaCyc_GH5D_1302_MONOMER.
- H2O + a peptide with a leader sequence <-> a leader sequence + a peptide in the intracellular. MNXR61786_i (EC 3.4.21.89), encoded by MetaCyc_GH5D_1859_MONOMER.
- thioredoxin <-> thioredoxin disulfide + 2 e(-) in the intracellular. MNXR64198_i, no gene assigned.
- 3 H(+) + acetyl-CoA(4-) + 3-hydroxyadipyl-CoA <-> CoA + 2-[(1R,6S)-1,6-dihydroxycyclohexa-2,4-dien-1-yl]acetyl-coA + 2 H2O in the intracellular. MNXR55229_i, encoded by MetaCyc_GH5D_37_MONOMER.
- CoA + 3-oxo-5,6-dehydrosuberyl-CoA <-> acetyl-CoA(4-) + 2,3-dehydroadipyl-CoA in the intracellular. MNXR63950_i (EC 2.3.1.16, 2.3.1.n11), no gene assigned.
- H2O + 2,3-dehydroadipyl-CoA <-> 3-hydroxyadipyl-CoA in the intracellular. MNXR63951_i (EC 4.2.1.17), encoded by MetaCyc_GH5D_37_MONOMER.
- CoA + 3-oxoadipyl-CoA(5-) <-> acetyl-CoA(4-) + succinyl-CoA in the intracellular. MNXR63213_i (EC 2.3.1.174), no gene assigned.
- CoA + O-succinyl-L-homoserinate(1-) <-> L-homoserine zwitterion + succinyl-CoA in the intracellular. MNXR61980_i (EC 2.3.1.46), no gene assigned.
- H(+) + CoA + succinate(2-) + GTP <-> GDP(2-) + phosphate + succinyl-CoA in the intracellular. MNXR64188_i (EC 6.2.1.4), encoded by MetaCyc_GH5D_63_MONOMER.
- H2O + (S)-2,3,4,5-tetrahydrodipicolinate(2-) + succinyl-CoA <-> CoA + L-2-succinylamino-6-oxoheptanedioate(3-) in the intracellular. MNXR64196_i (EC 2.3.1.117), encoded by MetaCyc_GH5D_1449_MONOMER.
- H(+) + a dolichyl phosphate + GDP-alpha-D-mannose <-> GDP(2-) + a dolichyl β-D-mannosyl phosphate in the intracellular. MNXR61591_i (EC 2.4.1.83), encoded by MetaCyc_GH5D_1880_MONOMER.
- H2O + dGDP + an oxidized NrdH glutaredoxin-like protein <-> GDP(2-) + a reduced NrdH glutaredoxin-like protein in the intracellular. MNXR63988_i (EC 1.17.4.-), no gene assigned.
- CDP + an oxidized NrdH glutaredoxin-like protein <-> H2O + dCDP + a reduced NrdH glutaredoxin-like protein in the intracellular. MNXR62119_i (EC 1.17.4.-), no gene assigned.
- UDP + a reduced NrdH glutaredoxin-like protein <-> H2O + dUDP + an oxidized NrdH glutaredoxin-like protein in the intracellular. MNXR63986_i (EC 1.17.4.-), no gene assigned.
- H2O + dADP + an oxidized NrdH glutaredoxin-like protein <-> ADP + a reduced NrdH glutaredoxin-like protein in the intracellular. MNXR63987_i (EC 1.17.4.-), no gene assigned.
- H(+) + CoA + itaconate(2-) + GTP <-> itaconyl-CoA(5-) + GDP(2-) + phosphate in the intracellular. Itaconate:CoA ligase (GDP-forming) (EC 6.2.1.4), encoded by MetaCyc_GH5D_63_MONOMER. KEGG R02405.
- H(+) + guanosine 3',5'-bis(diphosphate) + AMP <-> ATP + GDP(2-) in the intracellular. MNXR55552_i (EC 2.7.6.5), encoded by MetaCyc_GH5D_8_MONOMER.
- CoA + acetoacetyl-CoA <-> 2 acetyl-CoA(4-) in the intracellular. MNXR61851_i (EC 2.3.1.9), no gene assigned.
- H(+) + 2 H(+) + UMP(2-) + 2 phosphate <-> UTP (3-) + 2 H2O in the intracellular. MNXR14429_i (EC 3.1.3.2, 3.6.1.29, 3.6.1.5), no gene assigned.
- 2 H2O + CTP(3-) <-> H(+) + 2 H(+) + CMP + 2 phosphate in the intracellular. MNXR9881_i (EC 3.6.1.5), no gene assigned.
- a polycistronic tRNA precursor <-> a polycistronic tRNA precursor + a tRNA precursor with a 5' extension and a long 3' trailer in the intracellular. MNXR24306_i (EC 3.1.26.12), no gene assigned.
- H2O + DNA <-> a double stranded DNA with 5'-terminal phosphate in the intracellular. MNXR61646_i (EC 3.1.21.4, 3.1.21.5), encoded by MetaCyc_GH5D_607_MONOMER.
- a DNA containing 6-O-methylguanine + peptidyl-cysteine <-> DNA (without 6-O-methylguanine) + a protein-S-methyl-L-cysteine in the intracellular. MNXR61487_i (EC 2.1.1.63), encoded by MetaCyc_GH5D_68_MONOMER or MetaCyc_GH5D_2192_MONOMER.
- NADH(2-) + H2O <-> (6R)-6beta-hydroxy-1,4,5,6-tetrahydronicotinamide adenine dinucleotide in the intracellular. MNXR22349_i, no gene assigned.
- NADH(2-) + H2O <-> (6S)-6beta-hydroxy-1,4,5,6-tetrahydronicotinamide adenine dinucleotide in the intracellular. MNXR22348_i, no gene assigned.
- 3 H(+) + NADP(+) + divinyl protochlorophyllide a <-> NADPH + 131-oxo-magnesium-protoporphyrin IX 13-monomethyl ester in the intracellular. MNXR37828_i (EC 1.14.13.-), no gene assigned.
- 3 H(+) + NADP(+) + 131-oxo-magnesium-protoporphyrin IX 13-monomethyl ester <-> NADPH + 131-hydroxy-magnesium-protoporphyrin IX 13-monomethyl ester in the intracellular. MNXR37827_i (EC 1.14.13.-), no gene assigned.
- H2O + NADPH + magnesium-protoporphyrin IX 13-monomethyl ester <-> 3 H(+) + NADP(+) + 131-hydroxy-magnesium-protoporphyrin IX 13-monomethyl ester in the intracellular. MNXR52397_i (EC 1.14.13.-), no gene assigned.
- 2-dehydro-L-idonate + NADPH + H(+) <-> L-idonate + NADP(+) in the intracellular. RXN0-7021, encoded by MetaCyc_GH5D_2021_MONOMER.
- 2,5-didehydro-D-gluconate + NADPH + H(+) <-> 2-dehydro-L-idonate + NADP(+) in the intracellular. RXN0-7020, encoded by MetaCyc_GH5D_1328_MONOMER.
- H(+) + NADPH + 2,5-didehydro-D-gluconate <-> NADP(+) + 5-dehydro-D-gluconate in the intracellular. 5-dehydro-D-gluconate:NADP+ 2-oxidoreductase (EC 1.1.1.-, 1.1.1.215), encoded by MetaCyc_GH5D_2021_MONOMER. KEGG R08879.
- (4S)-4-hydroxy-2,3,4,5-tetrahydro-(2S)-dipicolinate + NADPH + H(+) <-> (S)-2,3,4,5-tetrahydrodipicolinate(2-) + NADP(+) + H2O in the intracellular. RXN-14014, encoded by MetaCyc_GH5D_1861_MONOMER.
- H(+) + NADPH + 2,5-didehydro-D-gluconate <-> NADP(+) + 2-dehydro-D-gluconate in the intracellular. 2-dehydro-D-gluconate:NADP+ 2-oxidoreductase (EC 1.1.1.274), encoded by MetaCyc_GH5D_1328_MONOMER. KEGG R05823.
- H2O + an all-trans-retinyl ester <-> oleate + all-trans-retinol in the intracellular. MNXR22237_i (EC 3.1.1.1), encoded by MetaCyc_GH5D_95_MONOMER or MetaCyc_GH5D_1147_MONOMER.
- H(+) + HSO(3)(-) <-> HSO(3)(-) in the intracellular. MNXR23192_i, no gene assigned.
- a menaquinol + oxaloacetate <-> a menaquinone + (S)-malate in the intracellular. MNXR52452_i (EC 1.1.5.4), no gene assigned.
- protoporphyrinogen(2-) + 3 a menaquinone <-> 3 a menaquinol + Protoporphyrin in the intracellular. MNXR63934_i (EC 1.3.5.3), no gene assigned.
- succinate(2-) + a menaquinone <-> a menaquinol + fumarate(2-) in the intracellular. MNXR52112_i (EC 1.3.5.4), encoded by MetaCyc_GH5D_246_MONOMER.
- H(+) + urate + H2O + dioxygen <-> 5-hydroxyisouric acid + hydrogen peroxide in the intracellular. MNXR26467_i (EC 1.7.3.3), no gene assigned.
- 2 H(+) + 2 superoxide <-> hydrogen peroxide + dioxygen in the intracellular. superoxide:superoxide oxidoreductase (EC 1.15.1.1), encoded by MetaCyc_GH5D_445_MONOMER. KEGG R00275.
- 2 Fe(2+) + 2 dioxygen <-> 2 Fe(3+) + 2 superoxide in the intracellular. MNXR22215_i, no gene assigned.
- H(+) + Fe(2+) + hydrogen peroxide <-> Fe(3+) + H2O + hydroxyl in the intracellular. MNXR62621_i, no gene assigned.
- H(+) + 8-oxo-dGTP <-> dGTP(3-) + hydroxyl in the intracellular. MNXR62372_i, no gene assigned.
- H(+) + 8-oxo-GTP <-> GTP + hydroxyl in the intracellular. MNXR62371_i, no gene assigned.
- nitroethane + dioxygen <-> nitrite + acetaldehyde + MNXM9214_i in the intracellular. MNXR19333_i (EC 1.13.12.16), encoded by MetaCyc_GH5D_101_MONOMER.
- nitrite + ferricytochrome <-> nitrate + ferrocytochrome in the intracellular. MNXR62049_i (EC 1.9.6.1), no gene assigned.
- isocitrate(3-) <-> citrate in the intracellular. citrate hydroxymutase (EC 4.2.1.3), encoded by COCH_RS04880. KEGG R01324.
- H(+) + urea + L-canaline <-> L-canavanine + H2O in the intracellular. MNXR22554_i (EC 3.5.3.1), encoded by MetaCyc_GH5D_1791_MONOMER.
- ATP + double-stranded DNA <-> a negatively supercoiled DNA + ADP + phosphate in the intracellular. MNXR61838_i (EC 5.99.1.3), encoded by MetaCyc_GH5D_448_MONOMER or MetaCyc_GH5D_1491_MONOMER or MetaCyc_GH5D_2087_MONOMER.
- a negatively supercoiled DNA <-> a relaxed DNA in the intracellular. MNXR20040_i (EC 5.99.1.2), encoded by MetaCyc_GH5D_2146_MONOMER or MetaCyc_GH5D_341_MONOMER.
- 2'-deoxynucleoside 5'-phosphate (0) + ADP <-> ATP + deoxyribonucleoside in the intracellular. MNXR36219_i (EC 2.7.1.145), encoded by MetaCyc_GH5D_1674_MONOMER.
- H2O + N-substituted aminoacyl-tRNA <-> an N-substituted amino acid + polynucleotide in the intracellular. MNXR61873_i (EC 3.1.1.29), encoded by MetaCyc_GH5D_1045_MONOMER.
- Leu-tRNA(Leu) + protein polypeptide chain <-> L-leucyl-protein + polynucleotide in the intracellular. L-Leucyl-tRNA:protein leucyltransferase (EC 2.3.2.6), encoded by MetaCyc_GH5D_574_MONOMER. KEGG R03813.
- H2O + Asn-tRNA(Asn) <-> 2 H(+) + L-asparagine zwitterion + tRNA(Asn) in the intracellular. MNXR62606_i (EC 3.1.1.29), encoded by MetaCyc_GH5D_1045_MONOMER.
- starch + H2O <-> a large-branched glucan in the intracellular. MNXR22478_i (EC 3.2.1.1), encoded by MetaCyc_GH5D_369_MONOMER or MetaCyc_GH5D_649_MONOMER or MetaCyc_GH5D_1010_MONOMER or MetaCyc_GH5D_1960_MONOMER or MetaCyc_GH5D_1005_MONOMER.
- 2 H2O + 2 ATP + 2 L-glutamine zwitterion + cobyrinate <-> 3 H(+) + 2 ADP + 2 L-glutamate + 2 phosphate + cob(II)yrinic acid a,c diamide(4-) in the intracellular. MNXR63614_i (EC 6.3.5.11), encoded by MetaCyc_GH5D_1611_MONOMER.